One subsystem of 49319.0 (lanl/friendlyNets), a genome-scale metabolic model of Rubrobacter xylanophilus: 8 reactions and 19 genes.
The model file names no subsystems; reactions are grouped by the subsystem or pathway that their identifiers have in BiGG, VMH, KEGG or MetaCyc, so a group may be only a fragment of its pathway.

1. (2S,3R)-3-hydroxybutane-1,2,3-tricarboxylate pyruvate-lyase (succinate-forming), EC 4.1.3.30
   Methylisocitrate <=> Pyruvate + Succinate  (cytosol)
   Genes: WP_143527787.1

2. Propionyladenylate:CoA propionyltransferase, EC 6.2.1.1, 6.2.1.17
   Propionyladenylate + CoA => AMP + H+ + Propionyl-CoA  (cytosol)
   Genes: WP_143527896.1 or WP_143526446.1 or WP_244299865.1 or WP_143527231.1

3. propanoyl-CoA:oxaloacetate C-propanoyltransferase (thioester-hydrolysing, 1-carboxyethyl-forming), EC 2.3.3.5, 4.1.3.31
   H2O + Oxaloacetate + Propionyl-CoA => 2-Methylcitrate + CoA + H+  (cytosol)
   Genes: WP_197735432.1 or WP_244299667.1

4. 2-Hydroxybutane-1,2,3-tricarboxylate hydro-lyase, EC 4.2.1.79
   2-Methylcitrate <=> cis-2-Methylaconitate + H2O  (cytosol)
   Genes: WP_143527922.1 or WP_143527790.1

5. (2S,3R)-3-Hydroxybutane-1,2,3-tricarboxylate hydro-lyase, EC 4.2.1.99
   Methylisocitrate <=> H2O + cis-2-Methylaconitate  (cytosol)
   Genes: WP_143529049.1

6. Propanoate:CoA ligase (ADP-forming), EC 6.2.1.13
   Propionate + ATP + CoA => ADP + Phosphate + Propionyl-CoA  (cytosol)
   Genes: WP_143527212.1

7. Propane-1,3-diol:NAD+ 1-oxidoreductase, EC 1.1.1.1, 1.1.1.202
   Propanal + NADH + H+ <=> Optal + NAD  (cytosol)
   Genes: WP_244299951.1 or WP_244299877.1 or WP_197735428.1 or WP_143528251.1 or WP_143527300.1

8. 2-oxobutanoate:ferredoxin 2-oxidoreductase (CoA-propanoylating), EC 1.2.7.1, 1.2.7.2
   CoA + 2-Oxobutyrate + 2 Oxidizedferredoxin => CO2 + H+ + Propionyl-CoA + 2 Reducedferredoxin  (cytosol)
   Genes: WP_143526495.1 or WP_143526497.1 or WP_143526495.1 or WP_143526496.1

Subsystem: Propanoate metabolism